# Cardiolipin Biosynthesis CL(10:0/15:0/i-16:0/23:0) (SMP0599899)

Organism: Rattus norvegicus
Category: Metabolite Pathway / Metabolic
Propagated by homology from SMP0178039

## Description
Cardiolipin (CL) is an important component of the inner mitochondrial membrane where it constitutes about 20% of the total lipid composition. It is essential for the optimal function of numerous enzymes that are involved in mitochondrial energy metabolism (Wikipedia). Cardiolipin biosynthesis occurs mainly in the mitochondria, but there also exists an alternative synthesis route for CDP-diacylglycerol that takes place in the endoplasmic reticulum. This second route may supplement this pathway. All membrane-localized enzymes are coloured dark green in the image. First, dihydroxyacetone phosphate (or glycerone phosphate) from glycolysis is used by the cytosolic enzyme glycerol-3-phosphate dehydrogenase [NAD(+)] to synthesize sn-glycerol 3-phosphate. Second, the mitochondrial outer membrane enzyme glycerol-3-phosphate acyltransferase esterifies an acyl-group to the sn-1 position of sn-glycerol 3-phosphate to form 1-acyl-sn-glycerol 3-phosphate (lysophosphatidic acid or LPA). Third, the enzyme 1-acyl-sn-glycerol-3-phosphate acyltransferase converts LPA into phosphatidic acid (PA or 1,2-diacyl-sn-glycerol 3-phosphate) by esterifying an acyl-group to the sn-2 position of the glycerol backbone. PA is then transferred to the inner mitochondrial membrane to continue cardiolipin synthesis. Fourth, magnesium-dependent phosphatidate cytidylyltransferase catalyzes the conversion of PA into CDP-diacylglycerol. Fifth, CDP-diacylglycerol--glycerol-3-phosphate 3-phosphatidyltransferase synthesizes phosphatidylglycerophosphate (PGP). Sixth, phosphatidylglycerophosphatase and protein-tyrosine phosphatase dephosphorylates PGP to form phosphatidylglycerol (PG). Last, cardiolipin synthase catalyzes the synthesis of cardiolipin by transferring a phosphatidyl group from a second CDP-diacylglycerol to PG. It requires a divalent metal cation cofactor.

## References
PMID 15057822, PMID 22673903, PMID 15489334, PMID 15632090